Pathway: Chlorocyclohexane and chlorobenzene degradation - Acidovorax carolinensis P4
KEGG pathway acip00361
Organism: Acidovorax carolinensis P4 (Prokaryotes > Bacteria > Betaproteobacteria > Acidovorax)
The steps and any description are KEGG's general ones. This genome's genes are matched to them by orthology.
Only part of this genome's gene assignments is listed here.
Class: Metabolism > Xenobiotics biodegradation and metabolism

Reactions
- 1,3,4,6-Tetrachloro-1,4-cyclohexadiene => 2,4,5-Trichloro-2,5-cyclohexadiene-1-ol. 1,3,4,6-Tetrachloro-1,4-cyclohexadiene + H2O <=> 2,4,5-Trichloro-2,5-cyclohexadiene-1-ol + Hydrochloric acid (R05369, EC 3.8.1.5). Catalysed by haloalkane dehalogenase: CBP36_11440.
- 2,4,5-Trichloro-2,5-cyclohexadiene-1-ol => 2,5-Dichloro-2,5-cyclohexadiene-1,4-diol. 2,4,5-Trichloro-2,5-cyclohexadiene-1-ol + H2O <=> 2,5-Dichloro-2,5-cyclohexadiene-1,4-diol + Hydrochloric acid (R05370, EC 3.8.1.5). Catalysed by haloalkane dehalogenase: CBP36_11440.
- 4-Chlorocatechol => 3-Chloro-cis,cis-muconate. 4-Chlorocatechol + Oxygen <=> 3-Chloro-cis,cis-muconate (R04258, EC 1.13.11.1). Catalysed by catechol 1,2-dioxygenase: CBP36_08350.
- 4-Chlorocatechol => 5-Chloro-2-hydroxymuconic semialdehyde. 4-Chlorocatechol + Oxygen <=> 5-Chloro-2-hydroxymuconic semialdehyde (R05406, EC 1.13.11.2). Catalysed by catechol 2,3-dioxygenase: CBP36_01170.
- beta-1,2,3,4,5,6-Hexachlorocyclohexane => beta-2,3,4,5,6-Pentachlorocyclohexanol. beta-1,2,3,4,5,6-Hexachlorocyclohexane + H2O <=> beta-2,3,4,5,6-Pentachlorocyclohexanol + Hydrochloric acid (R07669, EC 3.8.1.5). Catalysed by haloalkane dehalogenase: CBP36_11440.
- beta-2,3,4,5,6-Pentachlorocyclohexanol => beta-2,3,5,6-Tetrachloro-1,4-cyclohexanediol. beta-2,3,4,5,6-Pentachlorocyclohexanol + H2O <=> beta-2,3,5,6-Tetrachloro-1,4-cyclohexanediol + Hydrochloric acid (R07670, EC 3.8.1.5). Catalysed by haloalkane dehalogenase: CBP36_11440.
- Tetrachlorocatechol => Tetrachloro-cis,cis-muconate. Tetrachlorocatechol + Oxygen <=> Tetrachloro-cis,cis-muconate (R09134, EC 1.13.11.1). Catalysed by catechol 1,2-dioxygenase: CBP36_08350.
